Lactobacillus salivarius strain NCIMB8816 (Tjmoutinho/Lactobacillus): Starch and sucrose metabolism
Organism: Ligilactobacillus salivarius
6 reactions and 7 genes.
The model file names no subsystems; reactions are grouped by the subsystem or pathway that their identifiers have in BiGG, VMH, KEGG or MetaCyc, so a group may be only a fragment of its pathway.

reaction | equation | compartment | EC | gene rule | PMID
rxn00695_c: ATP:alpha-D-glucose-1-phosphate adenylyltransferase | ATP + Glucose-1-phosphate <-> PPi + ADPglucose | cytosol | 2.7.7.27 | (1624__SBML_DOT/SBML_DOT__peg_._213 or 1624__SBML_DOT/SBML_DOT__peg_._214) and 1624__SBML_DOT/SBML_DOT__peg_._212 | -
rxn01966_c: alpha,alpha-Trehalose:orthophosphate beta-D-glucosyltransferase | Phosphate + TRHL <-> D-Glucose + beta-D-Glucose 1-phosphate | cytosol | 2.4.1.64 | 1624__SBML_DOT/SBML_DOT__peg_._200 | -
rxn01132_c: Maltose:phosphate 1-beta-D-glucosyltransferase | Phosphate + Maltose <-> D-Glucose + beta-D-Glucose 1-phosphate | cytosol | 2.4.1.8 | 1624__SBML_DOT/SBML_DOT__peg_._200 | -
rxn00606_c: alpha,alpha-Trehalose-6-phosphate phosphoglucohydrolase | H2O + Trehalose 6-phosphate <-> D-Glucose + D-glucose-6-phosphate | cytosol | 3.2.1.122, 3.2.1.93 | 1624__SBML_DOT/SBML_DOT__peg_._416 | -
rxn01967_c: beta-D-Glucose 1-phosphate 1,6-phosphomutase | beta-D-Glucose 1-phosphate <-> beta-D-Glucose 6-phosphate | cytosol | 5.4.2.6 | 1624__SBML_DOT/SBML_DOT__peg_._199 or 1624__SBML_DOT/SBML_DOT__peg_._199 | -
rxn01215_c: 3-phospho-D-glyceroyl-phosphate:alpha-D-glucose-1-phosphate 6-phosphotransferase | H+ + Glucose-1-phosphate + 1,3-Bisphospho-D-glycerate <-> 3-Phosphoglycerate + alpha-D-glucose-1,6-biphosphate | cytosol | 2.7.1.106 | 1624__SBML_DOT/SBML_DOT__peg_._1557 | -